One subsystem of filtered-Reactions.tbl (DriesClose/Validation-PaRMMoSaHN), a genome-scale metabolic model of an organism or community that the file does not name: 14 reactions and 2 genes.

- Citrate ⇌ Isocitrate in the cytosol. citrate hydroxymutase (EC 4.2.1.3, 4.2.1.4), encoded by EABAIN_03350.
- NADP + Isocitrate → CO2 + 2-Oxoglutarate + NADPH in the cytosol. Isocitrate:NADP+ oxidoreductase (decarboxylating) (EC 1.1.1.42), encoded by EABAIN_03355.
- NADP + Isocitrate ⇌ H+ + NADPH + Oxalosuccinate in the cytosol. Isocitrate:NADP+ oxidoreductase (decarboxylating) (EC 1.1.1.42), encoded by EABAIN_03355.
- H+ + Oxalosuccinate → CO2 + 2-Oxoglutarate in the cytosol. oxalosuccinate carboxy-lyase (2-oxoglutarate-forming) (EC 1.1.1.42), encoded by EABAIN_03355.
- NADP + D-threo-Isocitric acid ⇌ H+ + NADPH + Oxalosuccinate in the cytosol. Isocitrate:NADP+ oxidoreductase (EC 1.1.1.42), encoded by EABAIN_03355.
- NADP + D-erythro-Isocitric acid ⇌ H+ + NADPH + Oxalosuccinate in the cytosol. Isocitrate:NADP+ oxidoreductase (EC 1.1.1.42), encoded by EABAIN_03355.
- Isocitrate ⇌ H2O + cis-Aconitate in the cytosol. isocitrate hydro-lyase (cis-aconitate-forming) (EC 4.2.1.3, 4.2.1.4), encoded by EABAIN_03350.
- Citrate ⇌ H2O + cis-Aconitate in the cytosol. citrate hydro-lyase (cis-aconitate-forming) (EC 4.2.1.3, 4.2.1.4), encoded by EABAIN_03350.
- D-threo-Isocitric acid ⇌ H2O + cis-Aconitate in the cytosol. isocitrate hydro-lyase (cis-aconitate-forming) (EC 4.2.1.3, 4.2.1.4), encoded by EABAIN_03350.
- D-erythro-Isocitric acid ⇌ H2O + cis-Aconitate in the cytosol. isocitrate hydro-lyase (cis-aconitate-forming) (EC 4.2.1.3, 4.2.1.4), encoded by EABAIN_03350.
- Citrate ⇌ D-threo-Isocitric acid in the cytosol. citrate hydroxymutase (EC 4.2.1.3, 4.2.1.4), encoded by EABAIN_03350.
- NADP + D-threo-Isocitric acid → CO2 + 2-Oxoglutarate + NADPH in the cytosol. Isocitrate:NADP+ oxidoreductase (decarboxylating) (EC 1.1.1.42), encoded by EABAIN_03355.
- Citrate ⇌ D-erythro-Isocitric acid in the cytosol. citrate hydroxymutase (EC 4.2.1.3, 4.2.1.4), encoded by EABAIN_03350.
- NADP + D-erythro-Isocitric acid → CO2 + 2-Oxoglutarate + NADPH in the cytosol. Isocitrate:NADP+ oxidoreductase (decarboxylating) (EC 1.1.1.42), encoded by EABAIN_03355.

Subsystem: partial TCA cycle (obligate autotrophs)